Arginine biosynthesis - Halomonas sp. TD01
KEGG pathway hbp00220
Organism: Halomonas sp. TD01 (Prokaryotes > Bacteria > other Gammaproteobacteria > Halomonas)
Genes are placed on KEGG's reference pathway by orthology. The organism may not use every step.
Class: Metabolism > Amino acid metabolism

[Ornithine biosynthesis, glutamate => ornithine (module M00028, complete in this genome)]
Step 1: L-Glutamate => N-Acetyl-L-glutamate. Acetyl-CoA + L-Glutamate <=> CoA + N-Acetyl-L-glutamate (R00259, EC 2.3.1.1). Catalysed by glutamate N-acetyltransferase / amino-acid N-acetyltransferase: HPTD01_2677; amino-acid N-acetyltransferase: HPTD01_385.
Step 2: N-Acetyl-L-glutamate => N-Acetyl-L-glutamate 5-phosphate. ATP + N-Acetyl-L-glutamate <=> ADP + N-Acetyl-L-glutamate 5-phosphate (R02649, EC 2.7.2.8). Catalysed by acetylglutamate kinase: HPTD01_656.
Step 3: N-Acetyl-L-glutamate 5-phosphate => N-Acetyl-L-glutamate 5-semialdehyde. N-Acetyl-L-glutamate 5-semialdehyde + Orthophosphate + NADP+ <=> N-Acetyl-L-glutamate 5-phosphate + NADPH + H+ (R03443, EC 1.2.1.38). Catalysed by N-acetyl-gamma-glutamyl-phosphate reductase: HPTD01_1173.
Step 4: N-Acetyl-L-glutamate 5-semialdehyde => N-Acetylornithine. N-Acetylornithine + 2-Oxoglutarate <=> N-Acetyl-L-glutamate 5-semialdehyde + L-Glutamate (R02283, EC 2.6.1.11). Catalysed by acetylornithine/N-succinyldiaminopimelate aminotransferase: HPTD01_2189.
Step 5: N-Acetylornithine => L-Ornithine. N-Acetylornithine + H2O <=> Acetate + L-Ornithine (R00669, EC 3.5.1.16). Catalysed by acetylornithine deacetylase: HPTD01_883, HPTD01_896. Alternatively: N-Acetylornithine + L-Glutamate <=> L-Ornithine + N-Acetyl-L-glutamate (R02282, EC 2.3.1.35). Catalysed by glutamate N-acetyltransferase / amino-acid N-acetyltransferase: HPTD01_2677.

[Arginine biosynthesis, ornithine => arginine (module M00844, complete in this genome)]
Step 1: Carbamoyl phosphate + L-Ornithine => L-Citrulline. Carbamoyl phosphate + L-Ornithine <=> Orthophosphate + L-Citrulline (R01398, EC 2.1.3.3). Catalysed by ornithine carbamoyltransferase: HPTD01_3728.
Step 2: L-Citrulline + L-Aspartate => N-(L-Arginino)succinate. ATP + L-Citrulline + L-Aspartate <=> AMP + Diphosphate + N-(L-Arginino)succinate (R01954, EC 6.3.4.5). Catalysed by argininosuccinate synthase: HPTD01_2940.
Step 3: N-(L-Arginino)succinate => L-Arginine + Fumarate. N-(L-Arginino)succinate <=> Fumarate + L-Arginine (R01086, EC 4.3.2.1). Catalysed by argininosuccinate lyase: HPTD01_1263.

[Ornithine-ammonia cycle (module M00978, partly present)]
Step 1: Ammonia => L-Glutamine. ATP + L-Glutamate + Ammonia <=> ADP + Orthophosphate + L-Glutamine (R00253, EC 6.3.1.2). Catalysed by glutamine synthetase: HPTD01_1588, HPTD01_922.
Step 2: L-Glutamine => Carbamoyl phosphate. 2 ATP + L-Glutamine + HCO3- + H2O <=> 2 ADP + Orthophosphate + L-Glutamate + Carbamoyl phosphate (R00575, EC 6.3.5.5). Catalysed by carbamoyl-phosphate synthase large subunit: HPTD01_808; carbamoyl-phosphate synthase small subunit: HPTD01_809.
Step 3: Carbamoyl phosphate => L-Citrulline. Reaction R01398 (HPTD01_3728), as in step 1 of module M00844.
Step 4: L-Citrulline => N-(L-Arginino)succinate. Reaction R01954 (HPTD01_2940), as in step 2 of module M00844.
Step 5: N-(L-Arginino)succinate => L-Arginine. Reaction R01086 (HPTD01_1263), as in step 3 of module M00844.
Step 6: L-Arginine => CO2 + Ammonia. Reaction R13308. No gene is listed for this step.

[Further reactions]
N-Acetyl-L-citrulline => L-Citrulline. N-Acetyl-L-citrulline + H2O <=> Acetate + L-Citrulline (R09107, EC 3.5.1.16). Catalysed by acetylornithine deacetylase: HPTD01_883, HPTD01_896.
L-Glutamate <=> Ammonia. L-Glutamate + NAD+ + H2O <=> 2-Oxoglutarate + Ammonia + NADH + H+ (R00243, EC 1.4.1.2, 1.4.1.3). Catalysed by glutamate dehydrogenase (NAD(P)+): HPTD01_289; glutamate dehydrogenase: HPTD01_28.
L-Glutamate <=> Ammonia. L-Glutamate + NADP+ + H2O <=> 2-Oxoglutarate + Ammonia + NADPH + H+ (R00248, EC 1.4.1.3, 1.4.1.4). Catalysed by glutamate dehydrogenase (NAD(P)+): HPTD01_289; glutamate dehydrogenase (NADP+): HPTD01_2489.
L-Glutamine => Ammonia. L-Glutamine + H2O <=> L-Glutamate + Ammonia (R00256, EC 3.5.1.2, 6.3.5.5). Catalysed by glutaminase: HPTD01_3467; carbamoyl-phosphate synthase large subunit: HPTD01_808; carbamoyl-phosphate synthase small subunit: HPTD01_809.
Urea => Ammonia + HCO3-. Urea + 2 H2O <=> HCO3- + 2 Ammonia (R13420, EC 3.5.1.5). Catalysed by urease subunit alpha: HPTD01_1374; urease subunit beta: HPTD01_1373; urease subunit gamma: HPTD01_1372.
2-Oxoglutarate => L-Glutamate. L-Alanine + 2-Oxoglutarate <=> Pyruvate + L-Glutamate (R00258, EC 2.6.1.2). Catalysed by alanine-synthesizing transaminase: HPTD01_20.
2-Oxoglutarate => L-Glutamate. L-Aspartate + 2-Oxoglutarate <=> Oxaloacetate + L-Glutamate (R00355, EC 2.6.1.1). Catalysed by aspartate aminotransferase: HPTD01_3342.

[Modules complete in this genome]
Ornithine biosynthesis, glutamate => ornithine (M00028)
Arginine biosynthesis, ornithine => arginine (M00844)
